One subsystem of 1170318.3 (emmamglass/PATHGENN), a genome-scale metabolic model of Cutibacterium avidum 44067: 3 reactions and 4 genes.
The model file names no subsystems; reactions are grouped by the subsystem or pathway that their identifiers have in BiGG, VMH, KEGG or MetaCyc, so a group may be only a fragment of its pathway.
Identifiers like cdo:CDOO_09020 are KEGG genes, often of other species, which seem to stand in for this genome's matching genes.

1. rxn07740, EC 1.3.3.6
   (2E,6Z,9Z,12Z,15Z,18Z)-Tetracosahexa-2,6,9,12,15,18-enoyl-CoA + FADH2 => (6Z,9Z,12Z,15Z,18Z)-Tetracosapentaenoyl-CoA + FAD  (cytosol)
   Genes: cdo:CDOO_09020

2. rxn07724, EC 1.3.3.6
   (2E,6Z,9Z,12Z,15Z,18Z,21Z)-Tetracosahepta-2,6,9,12,15,18,21-enoyl- CoA + FADH2 => (6Z,9Z,12Z,15Z,18Z,21Z)-Tetracosahexaenoyl-CoA + FAD  (cytosol)
   Genes: cdo:CDOO_09020

3. rxn07573, EC 1.1.1.-
   3-Oxostearoyl-CoA + NADPH + H+ <=> 3-Hydroxystearoyl-CoA + NADP  (cytosol)
   Genes: caw:Q783_09600 or coh:EAV92_18550 or pacd:EGX94_10230

Subsystem: Biosynthesis of unsaturated fatty acids